salvagepathwaysofpurinenucleosidesII(plant) in an organism or community that the file does not name
Subsystem of PlantCoreMetabolism v2.0.0 (ljs1002/A-role-for-fermentation-in-aerobic-conditions-as-revealed-by-computational-analysis), a genome-scale metabolic model of an organism or community that the file does not name. It holds 3 reactions.

1. AMP-DEAMINASE-RXN:NIL (AMP_DEAMINASE_RXN_c), EC 3.5.4.6
   H2O + 0.7 H+ + AMP => 0.3 IMP + NH3 + 0.7 aIMP  (cytoplasm)

2. IMP-DEHYDROG-RXN:NIL (IMP_DEHYDROG_RXN_c), EC 1.1.1.205
   H2O + 0.7 aIMP + 0.3 IMP + NAD => 0.07 aXANTHOSINE-5-PHOSPHATE + 1.63 H+ + NADH + 0.93 XANTHOSINE-5-PHOSPHATE  (cytoplasm)

3. ADENOSINE-KINASE-RXN:Adenosine kinase (ADENOSINE_KINASE_RXN_c), EC 2.7.1.20
   0.35 aATP + Adenosine + 0.65 ATP => 0.85 H+ + 0.5 aADP + 0.5 ADP + AMP  (cytoplasm)